A KEGG organism pathway
Organism: Enterococcus faecium ATCC 8459 = NRRL B-2354 (Prokaryotes > Bacteria > Bacilli > Enterococcus)
The steps and any description are KEGG's general ones. This genome's genes are matched to them by orthology.

Reactions
(Indol-3-yl)acetamide => Indole-3-acetate. (Indol-3-yl)acetamide + H2O <=> Indole-3-acetate + Ammonia (R03096, EC 3.5.1.4). Catalysed by amidase: M7W_1925.
2-Oxoadipate => Glutaryl-CoA. 2-Oxoadipate + CoA + NAD+ <=> Glutaryl-CoA + CO2 + NADH + H+ (R01933, EC 1.2.1.-). Catalysed by dihydrolipoyl dehydrogenase: M7W_1726.

Name of this pathway: Tryptophan metabolism - Enterococcus faecium ATCC 8459 = NRRL B-2354
KEGG pathway efm00380
Class: Metabolism > Amino acid metabolism
